Methane metabolism in Escherichia coli KTE138
Subsystem of AGORA2 Escherichia coli KTE138, a genome-scale metabolic model of Escherichia coli KTE138, version 2.01. It holds 5 reactions and 6 genes.

1. 6-phospho-3-hexuloisomerase, EC 5.3.1.27
   D-arabino-6-Phospho-hex-3-ulose <-> D-Fructose 6-phosphate  (cytosol)
   Genes: WP_001149592.1 or WK1_RS04040

2. alpha,beta-Dihydroxyethyl-TPP:formaldehyde glycolaldehydetransferase
   alpha,beta-Dihydroxyethyl-ThDP + formaldehyde <-> glycerone + H+ + Thiamine diphosphate  (cytosol)
   Genes: WP_001583256.1

3. D-Xylulose-5-phosphate:formaldehyde glycolaldehydetransferase
   formaldehyde + D-xylulose 5-phosphate(2-) <-> glycerone + Glyceraldehyde 3-phosphate  (cytosol)
   Genes: WP_001583256.1

4. formaldehyde dehydrogenase, EC 1.1.1, 1.1.1.284
   hydroxymethylglutathione + NAD+ <-> S-formylglutathionate(1-) + H+ + NADH  (cytosol)
   Genes: WK1_RS20035 or WP_000842102.1

5. S-(hydroxymethyl)glutathione:NADP+ oxidoreductase, EC 1.1.1.284
   S-(hydroxymethyl)glutathione(1-) + NADP+ <-> S-formylglutathionate(1-) + H+ + NADPH  (cytosol)
   Genes: WP_000646142.1 or (WK1_RS20035 or WP_000842102.1)